A KEGG organism pathway
Organism: Pecten maximus (king scallop) (Eukaryotes > Animals > other Protostomes > Mollusks) (part 11 of 11)
Projected from a reference pathway through KEGG orthologs, so not all of it need apply to this organism.

Further reactions:
* O-1-Alk-1-enyl-2-acyl-sn-glycero-3-phosphoethanolamine <=> 1-Alkyl-2-acylglycerophosphoethanolamine. 1-Alkyl-2-acylglycerophosphoethanolamine + 2 Ferrocytochrome b5 + Oxygen + 2 H+ <=> O-1-Alk-1-enyl-2-acyl-sn-glycero-3-phosphoethanolamine + 2 Ferricytochrome b5 + 2 H2O (R04571, EC 1.14.19.77). Catalysed by plasmanylethanolamine desaturase: 117337061.
* O-1-Alk-1-enyl-2-acyl-sn-glycero-3-phosphoethanolamine <=> 1-Alkenyl-2-acylglycerol. O-1-Alk-1-enyl-2-acyl-sn-glycero-3-phosphoethanolamine + CMP <=> 1-Alkenyl-2-acylglycerol + CDP-ethanolamine (R07384, EC 2.7.8.1). Catalysed by ethanolaminephosphotransferase: 117324952; choline/ethanolamine phosphotransferase: 117335545.
* O-1-Alk-1-enyl-2-acyl-sn-glycero-3-phosphoethanolamine <=> 2-Acyl-1-(1-alkenyl)-sn-glycero-3-phosphate. O-1-Alk-1-enyl-2-acyl-sn-glycero-3-phosphoethanolamine + H2O <=> 2-Acyl-1-(1-alkenyl)-sn-glycero-3-phosphate + Ethanolamine (R07385, EC 3.1.4.4). Catalysed by phospholipase D1/2: 117327709; phospholipase D3/4: 117324000.
* Phosphatidylinositol-3,4,5-trisphosphate <=> 1-Phosphatidyl-D-myo-inositol 4,5-bisphosphate. Phosphatidylinositol-3,4,5-trisphosphate + H2O <=> 1-Phosphatidyl-D-myo-inositol 4,5-bisphosphate + Orthophosphate (R04513, EC 3.1.3.67). Catalysed by phosphatidylinositol-3,4,5-trisphosphate 3-phosphatase and dual-specificity protein phosphatase PTEN: 117336462.
* D-Galactosyl-N-acetyl-D-galactosaminyl-(N-acetylneuraminyl)-D-galactosyl-D-glucosylceramide <=> N-Acetyl-D-galactosaminyl-(N-acetylneuraminyl)-D-galactosyl-D-glucosylceramide. D-Galactosyl-N-acetyl-D-galactosaminyl-(N-acetylneuraminyl)-D-galactosyl-D-glucosylceramide + H2O <=> N-Acetyl-D-galactosaminyl-(N-acetylneuraminyl)-D-galactosyl-D-glucosylceramide + D-Galactose (R04633, EC 3.2.1.23). Catalysed by beta-galactosidase: 117343729.
* N-Acetyl-D-galactosaminyl-(N-acetylneuraminyl)-D-galactosyl-D-glucosylceramide <=> GM3. N-Acetyl-D-galactosaminyl-(N-acetylneuraminyl)-D-galactosyl-D-glucosylceramide + H2O <=> GM3 + N-Acetyl-D-galactosamine (R04586, EC 3.2.1.52). Catalysed by hexosaminidase: 117336039, 117336409, 117338139, 117338530.
* 21-Deoxycortisol <=> 11beta-Hydroxyprogesterone. 21-Deoxycortisol + [Oxidized NADPH---hemoprotein reductase] + H2O <=> 11beta-Hydroxyprogesterone + [Reduced NADPH---hemoprotein reductase] + Oxygen (R04852, EC 1.14.14.19). Catalysed by steroid 17alpha-monooxygenase / 17alpha-hydroxyprogesterone deacetylase: 117327584.
* 5-Hydroxyindoleacetaldehyde <=> 5-Hydroxyindoleacetate. 5-Hydroxyindoleacetaldehyde + NAD+ + H2O <=> 5-Hydroxyindoleacetate + H+ + NADH (R04903, EC 1.2.1.3). Catalysed by aldehyde dehydrogenase (NAD+): 117327235, 117334091, 117334230, 117334317, 117335473, 117342292; aldehyde dehydrogenase family 9 member A1: 117344030; aldehyde dehydrogenase family 7 member A1: 117333852.
* 5-Hydroxykynurenamine <=> 4,6-Dihydroxyquinoline. 5-Hydroxykynurenamine + H2O + Oxygen <=> 4,6-Dihydroxyquinoline + Ammonia + Hydrogen peroxide + H2O (R04908, EC 1.4.3.4). Catalysed by monoamine oxidase: 117315218, 117315592, 117342094.
* 5-Hydroxykynurenamine <=> 5-Hydroxykynurenine. 5-Hydroxykynurenamine + CO2 <=> 5-Hydroxykynurenine (R04909, EC 4.1.1.28). Catalysed by aromatic-L-amino-acid/L-tryptophan decarboxylase: 117322087, 117336550.
* Se-Methyl-L-selenocysteine <=> Methaneselenol. Se-Methyl-L-selenocysteine + H2O <=> Pyruvate + Ammonia + Methaneselenol (R09366, EC 4.4.1.1, 4.4.1.13). Catalysed by kynurenine---oxoglutarate transaminase / cysteine-S-conjugate beta-lyase / glutamine---phenylpyruvate transaminase: 117322134, 117322135, 117340678; cystathionine gamma-lyase: 117320412, 117325050.
* L-Selenocystathionine <=> Selenohomocysteine. L-Selenocystathionine + H2O <=> Selenohomocysteine + Ammonia + Pyruvate (R04941, EC 4.4.1.13). Catalysed by kynurenine---oxoglutarate transaminase / cysteine-S-conjugate beta-lyase / glutamine---phenylpyruvate transaminase: 117322134, 117322135, 117340678.
* Selenohomocysteine <=> L-Selenomethionine. Selenohomocysteine + 5-Methyltetrahydropteroyltri-L-glutamate <=> L-Selenomethionine + Tetrahydropteroyltri-L-glutamate (R09365, EC 2.1.1.13). Catalysed by 5-methyltetrahydrofolate--homocysteine methyltransferase: 117323266.
* L-Selenomethionine <=> Methaneselenol. L-Selenomethionine + H2O <=> Methaneselenol + Ammonia + 2-Oxobutanoate (R04770, EC 4.4.1.1). Catalysed by cystathionine gamma-lyase: 117320412, 117325050.
* L-Selenomethionine <=> Selenomethionyl-tRNA(Met). ATP + L-Selenomethionine + tRNA(Met) <=> AMP + Diphosphate + Selenomethionyl-tRNA(Met) (R04773, EC 6.1.1.10). Catalysed by methionyl-tRNA synthetase: 117322249.
* D-Urobilinogen <=> Bilirubin beta-diglucuronide. Bilirubin beta-diglucuronide + 2 H2O + 3 Reduced acceptor <=> D-Urobilinogen + 2 D-Glucuronate + 3 Acceptor (R04979, EC 3.2.1.31). Catalysed by beta-glucuronidase: 117332623.
* GA1 <=> GA2. GA1 + H2O <=> GA2 + D-Galactose (R05112, EC 3.2.1.23). Catalysed by beta-galactosidase: 117343729.
* GA2 <=> Lactosylceramide. GA2 + H2O <=> Lactosylceramide + N-Acetyl-D-galactosamine (R03492, EC 3.2.1.52). Catalysed by hexosaminidase: 117336039, 117336409, 117338139, 117338530.
* trans-3-Chloroacrylic acid <=> trans-3-Chloroallyl aldehyde. trans-3-Chloroallyl aldehyde + H2O <=> trans-3-Chloroacrylic acid + 2 H+ (R05237, EC 1.2.1.3). Catalysed by aldehyde dehydrogenase (NAD+): 117327235, 117334091, 117334230, 117334317, 117335473, 117342292.
* trans-3-Chloroallyl aldehyde <=> trans-3-Chloro-2-propene-1-ol. trans-3-Chloro-2-propene-1-ol + NAD+ <=> trans-3-Chloroallyl aldehyde + NADH + H+ (R05233, EC 1.1.1.1). Catalysed by S-(hydroxymethyl)glutathione dehydrogenase / alcohol dehydrogenase: 117318518, 117338976.
* cis-3-Chloroacrylic acid <=> cis-3-Chloroallyl aldehyde. cis-3-Chloroallyl aldehyde + H2O <=> cis-3-Chloroacrylic acid + 2 H+ (R05238, EC 1.2.1.3). Catalysed by aldehyde dehydrogenase (NAD+): 117327235, 117334091, 117334230, 117334317, 117335473, 117342292.
* cis-3-Chloroallyl aldehyde <=> cis-3-Chloro-2-propene-1-ol. cis-3-Chloro-2-propene-1-ol + NAD+ <=> cis-3-Chloroallyl aldehyde + NADH + H+ (R05234, EC 1.1.1.1). Catalysed by S-(hydroxymethyl)glutathione dehydrogenase / alcohol dehydrogenase: 117318518, 117338976.
* Chloroacetic acid <=> Chloroacetaldehyde. Chloroacetaldehyde + NAD+ + H2O <=> Chloroacetic acid + NADH + H+ (R05286, EC 1.2.1.3). Catalysed by aldehyde dehydrogenase (NAD+): 117327235, 117334091, 117334230, 117334317, 117335473, 117342292.
* cis-2-Chloro-4-carboxymethylenebut-2-en-1,4-olide <=> 2-Chloromaleylacetate. cis-2-Chloro-4-carboxymethylenebut-2-en-1,4-olide + H2O <=> 2-Chloromaleylacetate (R05511, EC 3.1.1.45). Catalysed by carboxymethylenebutenolidase: 117316604.
* 1-Phosphatidyl-1D-myo-inositol 3,5-bisphosphate <=> 1-Phosphatidyl-1D-myo-inositol 3-phosphate. ATP + 1-Phosphatidyl-1D-myo-inositol 3-phosphate <=> ADP + 1-Phosphatidyl-1D-myo-inositol 3,5-bisphosphate (R05802, EC 2.7.1.150). Catalysed by 1-phosphatidylinositol-3-phosphate 5-kinase: 117316957.
* Forssman antigen <=> Globoside. H2O + Forssman antigen <=> N-Acetyl-D-galactosamine + Globoside (R05966, EC 3.2.1.49). Catalysed by alpha-N-acetylgalactosaminidase: 117328990, 117328994, 117329669.
* Globo-H <=> Galactosylgloboside. GDP-L-fucose + Galactosylgloboside <=> GDP + Globo-H (R05968, EC 2.4.1.69). Catalysed by galactoside 2-L-fucosyltransferase 1/2: 117315942, 117336348, 117338129, 117339346, 117341595.
* Sialyl-3-paragloboside <=> IV3NeuAc,III3Fuc-nLc4Cer. GDP-L-fucose + Sialyl-3-paragloboside <=> GDP + IV3NeuAc,III3Fuc-nLc4Cer (R06075, EC 2.4.1.65). Catalysed by galactoside 3(4)-fucosyltransferase 3: 117336925.
* Fuc-Lc4Cer <=> Lc4Cer. GDP-L-fucose + Lc4Cer <=> GDP + Fuc-Lc4Cer (R06155, EC 2.4.1.65). Catalysed by galactoside 3(4)-fucosyltransferase 3: 117336925.
* Type IA glycolipid <=> ALeb glycolipid. GDP-L-fucose + Type IA glycolipid <=> GDP + ALeb glycolipid (R06162, EC 2.4.1.65). Catalysed by galactoside 3(4)-fucosyltransferase 3: 117336925.
* L-Allothreonine <=> Glycine. L-Allothreonine <=> Glycine + Acetaldehyde (R06171, EC 4.1.2.48). Catalysed by threonine aldolase: 117335149.
* Gal-TypeIIA glycolipid <=> Type IIIH glycolipid. GDP-L-fucose + Gal-TypeIIA glycolipid <=> GDP + Type IIIH glycolipid (R06031, EC 2.4.1.69). Catalysed by galactoside 2-L-fucosyltransferase 1/2: 117315942, 117336348, 117338129, 117339346, 117341595.
* 15(S)-HPETE <=> (15S)-15-Hydroxy-5,8,11-cis-13-trans-eicosatetraenoate. 2 Glutathione + 15(S)-HPETE <=> Glutathione disulfide + (15S)-15-Hydroxy-5,8,11-cis-13-trans-eicosatetraenoate + H2O (R07035, EC 1.11.1.12). Catalysed by phospholipid-hydroperoxide glutathione peroxidase: 117325643.
* 1-(1-Alkenyl)-sn-glycero-3-phosphoethanolamine <=> O-1-Alk-1-enyl-2-acyl-sn-glycero-3-phosphoethanolamine. O-1-Alk-1-enyl-2-acyl-sn-glycero-3-phosphoethanolamine + H2O <=> 1-(1-Alkenyl)-sn-glycero-3-phosphoethanolamine + Carboxylate (R07379, EC 3.1.1.4). Catalysed by secretory phospholipase A2: 117320326, 117326868, 117332499, 117333057, 117333382, 117337071, 117337410, 117337751, 117341706, 117342478, 117342907, 117343981, 117345037; phospholipase B1, membrane-associated: 117344102; cytosolic phospholipase A2: 117321997; calcium-independent phospholipase A2: 117325741; HRAS-like suppressor 3: 117319236, 117319255.
* 1-(1-Alkenyl)-sn-glycero-3-phosphoethanolamine <=> 1-(1-Alkenyl)-sn-glycerol. 1-(1-Alkenyl)-sn-glycero-3-phosphoethanolamine + H2O <=> 1-(1-Alkenyl)-sn-glycerol + Ethanolamine phosphate (R07380, EC 3.1.4.-). Catalysed by ectonucleotide pyrophosphatase/phosphodiesterase family member 6: 117322451.
* 1-(1-Alkenyl)-sn-glycero-3-phosphoethanolamine <=> 1-(1-Alkenyl)-sn-glycero-3-phosphate. 1-(1-Alkenyl)-sn-glycero-3-phosphoethanolamine + H2O <=> 1-(1-Alkenyl)-sn-glycero-3-phosphate + Ethanolamine (R07388, EC 3.1.4.39). Catalysed by lysophospholipase D: 117333433.
* 4-Fluorocatechol <=> 3-Fluoro-cis,cis-muconate. 4-Fluorocatechol + Oxygen <=> 3-Fluoro-cis,cis-muconate (R08115, EC 1.13.11.1). Catalysed by catechol 1,2-dioxygenase: 117339814.
* 4-Fluoromuconolactone <=> 2-Maleylacetate. 4-Fluoromuconolactone + H2O <=> 2-Maleylacetate + Hydrofluoric acid (R08121, EC 3.1.1.45). Catalysed by carboxymethylenebutenolidase: 117316604.
* 9-cis-Retinol <=> 9-cis-Retinal. 9-cis-Retinol + NADP+ <=> 9-cis-Retinal + NADPH + H+ (R08383, EC 1.1.1.-). Catalysed by dehydrogenase/reductase SDR family member 4: 117337776, 117337778.
* Allopregnanolone <=> 5alpha-Pregnane-3alpha,17alpha-diol-20-one. Allopregnanolone + [Reduced NADPH---hemoprotein reductase] + Oxygen <=> 5alpha-Pregnane-3alpha,17alpha-diol-20-one + [Oxidized NADPH---hemoprotein reductase] + H2O (R13213, EC 1.14.14.19). Catalysed by steroid 17alpha-monooxygenase / 17alpha-hydroxyprogesterone deacetylase: 117327584.
* N-Acetyl-D-galactosamine <=> N-Acetyl-alpha-D-galactosamine 1-phosphate. N-Acetyl-D-galactosamine + ATP <=> N-Acetyl-alpha-D-galactosamine 1-phosphate + ADP (R08967, EC 2.7.1.157). Catalysed by N-acetylgalactosamine kinase: 117334057.
* Prostaglandin F2alpha <=> Prostaglandin H2. Thioredoxin + Prostaglandin H2 <=> Thioredoxin disulfide + Prostaglandin F2alpha (R09506, EC 1.11.1.20). Catalysed by prostamide/prostaglandin F2alpha synthase: 117345148.
* Phosphatidylinositol-3,4,5-trisphosphate <=> 1-Phosphatidyl-1D-myo-inositol 3,4-bisphosphate. Phosphatidylinositol-3,4,5-trisphosphate + H2O <=> 1-Phosphatidyl-1D-myo-inositol 3,4-bisphosphate + Orthophosphate (R09827, EC 3.1.3.36, 3.1.3.86). Catalysed by inositol polyphosphate 5-phosphatase INPP5B/F: 117327728; phosphatidylinositol-3,4,5-trisphosphate 5-phosphatase 2: 117342227; inositol polyphosphate 5-phosphatase INPP5E: 117321590; synaptojanin: 117335615.
* Leukotriene C4 <=> Leukotriene D4. Leukotriene C4 + H2O <=> Leukotriene D4 + L-Glutamate (R09875, EC 3.4.19.14). Catalysed by gamma-glutamyltranspeptidase / glutathione hydrolase / leukotriene-C4 hydrolase: 117316222, 117327457, 117333830, 117333838, 117336358, 117336512, 117340873.
* 1D-chiro-Inositol <=> 1-Keto-D-chiro-inositol. 1D-chiro-Inositol + NAD+ <=> 1-Keto-D-chiro-inositol + NADH + H+ (R09951, EC 1.1.1.369). Catalysed by myo-inositol 2-dehydrogenase / D-chiro-inositol 1-dehydrogenase: 117314719, 117341807, 117343599.
* 2,3-Epoxymenaquinone <=> Menaquinone. 2,3-Epoxymenaquinone + Dithiothreitol <=> Menaquinone + Oxidized dithiothreitol + H2O (R09992, EC 1.17.4.4). Catalysed by vitamin-K-epoxide reductase (warfarin-sensitive): 117333684.
* Linamarin <=> Acetone cyanohydrin. Linamarin + H2O <=> Acetone cyanohydrin + beta-D-Glucose (R10040, EC 3.2.1.21). Catalysed by beta-glucosidase: 117328051, 117328492.
* Very-long-chain (3R)-3-hydroxyacyl-CoA <=> Very-long-chain 3-oxoacyl-CoA. Very-long-chain (3R)-3-hydroxyacyl-CoA + NADP+ <=> Very-long-chain 3-oxoacyl-CoA + NADPH + H+ (R10826, EC 1.1.1.330). Catalysed by 17beta-estradiol 17-dehydrogenase / very-long-chain 3-oxoacyl-CoA reductase: 117335529.
* Very-long-chain (3R)-3-hydroxyacyl-CoA <=> Very-long-chain trans-2,3-dehydroacyl-CoA. Very-long-chain (3R)-3-hydroxyacyl-CoA <=> Very-long-chain trans-2,3-dehydroacyl-CoA + H2O (R10827, EC 4.2.1.134). Catalysed by very-long-chain (3R)-3-hydroxyacyl-CoA dehydratase: 117316845, 117334698.
* 1-Phosphatidyl-1D-myo-inositol 3,5-bisphosphate <=> 1-Phosphatidyl-1D-myo-inositol 5-phosphate. 1-Phosphatidyl-1D-myo-inositol 3,5-bisphosphate + H2O <=> 1-Phosphatidyl-1D-myo-inositol 5-phosphate + Orthophosphate (R10928, EC 3.1.3.95). Catalysed by myotubularin-related protein 1/2: 117329215; myotubularin-related protein 3/4: 117332429; myotubularin-related protein 6/7/8: 117328811; myotubularin-related protein 14: 117331285.
* 1-Phosphatidyl-1D-myo-inositol 5-phosphate <=> 1-Phosphatidyl-D-myo-inositol 4,5-bisphosphate. ATP + 1-Phosphatidyl-1D-myo-inositol 5-phosphate <=> ADP + 1-Phosphatidyl-D-myo-inositol 4,5-bisphosphate (R05803, EC 2.7.1.149). Catalysed by 1-phosphatidylinositol-5-phosphate 4-kinase: 117344262.
* (S)-2-Aminobutanoate <=> 2-Oxobutanoate. (S)-2-Aminobutanoate + 2-Oxoglutarate <=> 2-Oxobutanoate + L-Glutamate (R10991, EC 2.6.1.42). Catalysed by branched-chain amino acid aminotransferase: 117336128, 117336457.
* (S)-2-Aminobutanoate <=> 2-Oxobutanoate. L-Alanine + 2-Oxobutanoate <=> Pyruvate + (S)-2-Aminobutanoate (R10992, EC 2.6.1.44). Catalysed by alanine-glyoxylate transaminase / (R)-3-amino-2-methylpropionate-pyruvate transaminase: 117337550.
* (S)-2-Aminobutanoate <=> gamma-L-Glutamyl-L-2-aminobutyrate. ATP + L-Glutamate + (S)-2-Aminobutanoate <=> ADP + Orthophosphate + gamma-L-Glutamyl-L-2-aminobutyrate (R10993, EC 6.3.2.2). Catalysed by glutamate---cysteine ligase catalytic subunit: 117316539; glutamate---cysteine ligase regulatory subunit: 117344457.
* gamma-L-Glutamyl-L-2-aminobutyrate <=> Ophthalmate. ATP + gamma-L-Glutamyl-L-2-aminobutyrate + Glycine <=> ADP + Orthophosphate + Ophthalmate (R10994, EC 6.3.2.3). Catalysed by glutathione synthase: 117337321, 117337323.
* Isomaltose <=> D-Glucose. Isomaltose + H2O <=> alpha-D-Glucose + D-Glucose (R01718, EC 3.2.1.10). Catalysed by sucrase-isomaltase: 117342860.
* 1-Phosphatidyl-1D-myo-inositol 3,5-bisphosphate <=> 1-Phosphatidyl-1D-myo-inositol 3-phosphate. 1-Phosphatidyl-1D-myo-inositol 3,5-bisphosphate + H2O <=> 1-Phosphatidyl-1D-myo-inositol 3-phosphate + Orthophosphate (R12124, EC 3.1.3.-). Catalysed by phosphatidylinositol 3,5-bisphosphate 5-phosphatase: 117327568.
* Polyprenol <=> Dolichol. Dolichol + NADP+ <=> Polyprenol + NADPH + H+ (R12299, EC 1.3.1.94). Catalysed by 3-oxo-5-alpha-steroid 4-dehydrogenase 3 / polyprenol reductase: 117329650.
* Dolichol <=> Dolichyl phosphate. CTP + Dolichol <=> CDP + Dolichyl phosphate (R01018, EC 2.7.1.108). Catalysed by dolichol kinase: 117334665.
* Dolichol <=> Dolichal. Dolichol + NADP+ <=> Dolichal + NADPH + H+ (R13403, EC 1.1.1.441). Catalysed by polyprenol dehydrogenase [NAD(P)H]: 117329778.
* Dolichal <=> ditrans,polycis-Polyprenal. Dolichal + NADP+ <=> ditrans,polycis-Polyprenal + NADPH + H+ (R13444, EC 1.3.1.94). Catalysed by 3-oxo-5-alpha-steroid 4-dehydrogenase 3 / polyprenol reductase: 117329650.
* C22972 <=> C22966 + Hexadecanoic acid. C22972 + H2O <=> C22966 + Hexadecanoic acid (R12687, EC 3.-.-.-). Catalysed by GPI inositol-deacylase: 117324417.
* C22966 <=> C22967. C22966 + H2O <=> C22967 + Unsaturated fatty acid (R13395, EC 3.1.1.-). Catalysed by post-GPI attachment to proteins factor 3: 117343570.
* Daidzin <=> Daidzein. Daidzin + H2O <=> Daidzein + beta-D-Glucose (R13051, EC 3.2.1.21). Catalysed by beta-glucosidase: 117328051, 117328492.
* Type II A antigen <=> III3,IV2Fuca,IV3GalNAca-nLc4-Cer. Type II A antigen + GDP-L-fucose <=> III3,IV2Fuca,IV3GalNAca-nLc4-Cer + GDP (R13173, EC 2.4.1.65). Catalysed by galactoside 3(4)-fucosyltransferase 3: 117336925.
* 5alpha-Pregnane-3,20-dione <=> 5alpha-Pregnan-17alpha-ol-3,20-dione. 5alpha-Pregnane-3,20-dione + [Reduced NADPH---hemoprotein reductase] + Oxygen <=> 5alpha-Pregnan-17alpha-ol-3,20-dione + [Oxidized NADPH---hemoprotein reductase] + H2O (R13212, EC 1.14.14.19). Catalysed by steroid 17alpha-monooxygenase / 17alpha-hydroxyprogesterone deacetylase: 117327584.
* Polyprenol <=> ditrans,polycis-Polyprenal. Polyprenol + NAD+ <=> ditrans,polycis-Polyprenal + NADH + H+ (R13402, EC 1.1.1.441). Catalysed by polyprenol dehydrogenase [NAD(P)H]: 117329778.
* 21-Deoxycortisol <=> 11beta-Hydroxyandrost-4-ene-3,17-dione. 21-Deoxycortisol + [Reduced NADPH---hemoprotein reductase] + Oxygen <=> 11beta-Hydroxyandrost-4-ene-3,17-dione + Acetate + [Oxidized NADPH---hemoprotein reductase] + H2O (R13460, EC 1.14.14.32). Catalysed by steroid 17alpha-monooxygenase / 17alpha-hydroxyprogesterone deacetylase: 117327584.
* Acyl-[acyl-carrier protein] + Malonyl-[acyl-carrier protein] <=> 3-Oxoacyl-[acyl-carrier protein] + CO2 + Acyl-carrier protein (R02768, EC 2.3.1.179). Catalysed by 3-oxoacyl-[acyl-carrier-protein] synthase II: 117333243.

Other genes on the map:
* 117337373: ubiquinol-cytochrome c reductase iron-sulfur subunit [K00411; EC 7.1.1.8]
* 117319646: ubiquinol-cytochrome c reductase cytochrome b subunit [K00412]
* 117338644: ubiquinol-cytochrome c reductase cytochrome c1 subunit [K00413]
* 117331266: ubiquinol-cytochrome c reductase core subunit 2 [K00415]
* 117326348: ubiquinol-cytochrome c reductase subunit 6 [K00416]
* 117316500: ubiquinol-cytochrome c reductase subunit 7 [K00417]
* 117321225: cytochrome b-c1 complex subunit 8-like [K00418]
* 117330599: acyl-CoA desaturase-like [K00507; EC 1.14.19.1]
* 117337179: stearoyl-CoA desaturase 5-like [K00507; EC 1.14.19.1]
* 117344629: heparosan-N-sulfate-glucuronate 5-epimerase [K01793; EC 5.1.3.17]
* 117327097: F-type H+-transporting ATPase subunit b [K02127]
* 117322364: F-type H+-transporting ATPase subunit c [K02128]
* 117326336: F-type H+-transporting ATPase subunit f [K02130]
* 117340279: F-type H+-transporting ATPase subunit 6 [K02131]
* 117334956: F-type H+-transporting ATPase subunit alpha [K02132]
* 117344316: F-type H+-transporting ATPase subunit beta [K02133; EC 7.1.2.2]
* 117325738: F-type H+-transporting ATPase subunit delta [K02134]
* 117331427: F-type H+-transporting ATPase subunit gamma [K02136]
* 117327326: F-type H+-transporting ATPase subunit O [K02137]
* 117325515: F-type H+-transporting ATPase subunit d [K02138]
* 117341282: F-type H+-transporting ATPase subunit g [K02140]
* 117316713: V-type H+-transporting ATPase subunit H [K02144]
* 117341302: V-type H+-transporting ATPase subunit A [K02145; EC 7.1.2.2]
* 117337319: V-type H+-transporting ATPase subunit d [K02146]
* 117339947: V-type proton ATPase subunit B [K02147]
* 117335595: V-type H+-transporting ATPase subunit C [K02148]
* 117323134: V-type H+-transporting ATPase subunit D [K02149]
* 117328229: V-type H+-transporting ATPase subunit E [K02150]
* 117322366: V-type H+-transporting ATPase subunit F [K02151]
* 117318756: V-type H+-transporting ATPase subunit G [K02152]
* 117322292: V-type proton ATPase 116 kDa subunit a-like isoform X1 [K02154]
* 117331362: V-type proton ATPase 116 kDa subunit a-like isoform X1 [K02154]
* 117328938: V-type H+-transporting ATPase 16kDa proteolipid subunit [K02155]
* 117319645: cytochrome c oxidase subunit 1 [K02256; EC 7.1.1.9]
* 117336633: cytochrome c oxidase assembly protein subunit 11 [K02258]
* 117338330: cytochrome c oxidase subunit 4 [K02263]
* 117334211: cytochrome c oxidase subunit 5a [K02264]
* 117333397: cytochrome c oxidase subunit 6a [K02266]
* 117327902: cytochrome c oxidase subunit 6b [K02267]
* 117328844: glucosamine-6-phosphate deaminase [K02564; EC 3.5.99.6]
* 117334779: heparan sulfate N-deacetylase/N-sulfotransferase NDST2 [K02577; EC 3.5.1.-, 2.8.2.8]
* 117345068: acetyl-coenzyme A transporter 1-like [K03372; EC 2.3.1.-]
* 117329273: V-type H+-transporting ATPase 21kDa proteolipid subunit [K03661]
* 117331247: V-type H+-transporting ATPase S1 subunit [K03662]
* 117333178: NADH:quinone reductase (non-electrogenic) [K03885; EC 1.6.5.9]
* 117334761: NADH dehydrogenase (ubiquinone) Fe-S protein 4 [K03937]
* 117325376: NADH dehydrogenase (ubiquinone) Fe-S protein 5 [K03938]
* 117325129: NADH dehydrogenase (ubiquinone) Fe-S protein 6 [K03939]
* 117329567: NADH dehydrogenase (ubiquinone) 1 alpha subcomplex subunit 2 [K03946]
* 117322433: NADH dehydrogenase (ubiquinone) 1 alpha subcomplex subunit 4 [K03948]
* 117330818: NADH dehydrogenase (ubiquinone) 1 alpha subcomplex subunit 5 [K03949]
* 117336689: NADH dehydrogenase (ubiquinone) 1 alpha subcomplex subunit 6 [K03950]
* 117325813: NADH dehydrogenase (ubiquinone) 1 alpha subcomplex subunit 7 [K03951]
* 117336872: NADH dehydrogenase (ubiquinone) 1 alpha subcomplex subunit 9 [K03953]
* 117343683: NADH dehydrogenase (ubiquinone) 1 alpha subcomplex subunit 10 [K03954]
* 117323752: NADH dehydrogenase (ubiquinone) 1 alpha/beta subcomplex 1, acyl-carrier protein [K03955]
* 117325696: NADH dehydrogenase (ubiquinone) 1 alpha subcomplex subunit 11 [K03956]
* 117317719: NADH dehydrogenase (ubiquinone) 1 beta subcomplex subunit 3 [K03959]
* 117328047: NADH dehydrogenase (ubiquinone) 1 beta subcomplex subunit 4 [K03960]
* 117345179: NADH dehydrogenase (ubiquinone) 1 beta subcomplex subunit 5 [K03961]
* 117325968: NADH dehydrogenase (ubiquinone) 1 beta subcomplex subunit 7 [K03963]
* 117338159: NADH dehydrogenase (ubiquinone) 1 beta subcomplex subunit 9 [K03965]
* 117327396: NADH dehydrogenase (ubiquinone) 1 beta subcomplex subunit 10 [K03966]
* 117329085: NADH dehydrogenase (ubiquinone) 1 subunit C2 [K03968]
* 117337645: GPI-anchor transamidase subunit GAA1 [K05289]
* 117321343: GPI-anchor transamidase subunit K [K05290]
* 117339239: GPI-anchor transamidase subunit S [K05291]
* 117337515: GPI-anchor transamidase subunit T [K05292]
* 117338320: GPI-anchor transamidase subunit U [K05293]
* 117343348: cytochrome c, testis-specific-like [K08738]
* 117331690: NADH dehydrogenase (ubiquinone) 1 beta subcomplex subunit 11 [K11351]
* 117330682: NADH dehydrogenase (ubiquinone) 1 alpha subcomplex subunit 12 [K11352]
* 117334997: NADH dehydrogenase (ubiquinone) 1 alpha subcomplex subunit 13 [K11353]
* 117335559: dihydrolipoamide dehydrogenase-binding protein of pyruvate dehydrogenase complex [K13997]
* 117331328: 6-phosphofructo-2-kinase / fructose-2,6-biphosphatase 1 [K19028; EC 2.7.1.105, 3.1.3.46]
* 117344578: tyrosine decarboxylase [K22329; EC 4.1.1.25]

Name of this pathway: Metabolic pathways - Pecten maximus (king scallop)
KEGG pathway pmax01100

Modules complete in this genome:
* Serine biosynthesis, glycerate-3P => serine (M00020)
* GABA (gamma-Aminobutyrate) shunt (M00027)
* C10-C20 isoprenoid biosynthesis, non-plant eukaryotes (M00367)
* Ubiquinone biosynthesis, eukaryotes, 4-hydroxybenzoate + polyprenyl-PP => ubiquinone (M00128)
* Pyrimidine degradation, uracil => beta-alanine, thymine => 3-aminoisobutanoate (M00046)
* De novo purine biosynthesis, PRPP + glutamine => IMP (M00048)
* Adenine ribonucleotide biosynthesis, IMP => ADP,ATP (M00049)
* Pyrimidine ribonucleotide biosynthesis, UMP => UDP/UTP,CDP/CTP (M00052)
* Inositol phosphate metabolism, PI=> PIP2 => Ins(1,4,5)P3 => Ins(1,3,4,5)P4 (M00130)
* Inositol phosphate metabolism, Ins(1,3,4,5)P4 => Ins(1,3,4)P3 => myo-inositol (M00131)
* Inositol phosphate metabolism, Ins(1,3,4)P3 => phytate (M00132)
* Polyamine biosynthesis, arginine => ornithine => putrescine (M00134)
* Lysine degradation, lysine => saccharopine => acetoacetyl-CoA (M00032)
* Deoxyribonucleotide biosynthesis, ADP/GDP/CDP/UDP => dATP/dGTP/dCTP/dUTP (M00053)
* Methionine salvage pathway (M00034)
* Leucine degradation, leucine => acetoacetate + acetyl-CoA (M00036)
* beta-Oxidation, acyl-CoA synthesis (M00086)
* GABA biosynthesis, eukaryotes, putrescine => GABA (M00135)
* N-glycan precursor biosynthesis (M00055)
* Glycosaminoglycan biosynthesis, linkage tetrasaccharide (M00057)
* Glycosaminoglycan biosynthesis, chondroitin sulfate backbone (M00058)
* Glycosaminoglycan biosynthesis, heparan sulfate backbone (M00059)
* Cysteine biosynthesis, homocysteine + serine => cysteine (M00338)
* Tryptophan metabolism, tryptophan => kynurenine => 2-aminomuconate (M00038)
* Tyrosine degradation, tyrosine => homogentisate (M00044)
* Histidine degradation, histidine => N-formiminoglutamate => glutamate (M00045)
* NADH dehydrogenase (ubiquinone) Fe-S protein/flavoprotein complex, mitochondria (M00143)
* Succinate dehydrogenase (ubiquinone) (M00148)
* Citrate cycle, first carbon oxidation, oxaloacetate => 2-oxoglutarate (M00010)
* Citrate cycle, second carbon oxidation, 2-oxoglutarate => oxaloacetate (M00011)
* Glycolysis, core module involving three-carbon compounds (M00002)
* Gluconeogenesis, oxaloacetate => fructose-6P (M00003)
* Pentose phosphate pathway (Pentose phosphate cycle) (M00004)
* PRPP biosynthesis, ribose-5P => PRPP (M00005)
* Pentose phosphate pathway, oxidative phase, glucose-6P => ribulose-5P (M00006)
* Glycolysis (Embden-Meyerhof pathway), glucose => pyruvate (M00001)
* Glutathione biosynthesis, glutamate => glutathione (M00118)
* Fatty acid elongation in endoplasmic reticulum (M00415)
* Pentose phosphate pathway, non-oxidative phase, fructose-6P => ribose-5P (M00007)
* Citrate cycle (TCA cycle, Krebs cycle) (M00009)
* Glucuronate pathway (uronate pathway) (M00014)
* Proline biosynthesis, glutamate => proline (M00015)
* Coenzyme A biosynthesis, pantothenate => CoA (M00120)
* C5 isoprenoid biosynthesis, mevalonate pathway (M00095)
* Acylglycerol degradation (M00098)
* Sphingosine biosynthesis (M00099)
* Sphingosine degradation (M00100)
* Propanoyl-CoA metabolism, propanoyl-CoA => succinyl-CoA (M00741)
* Purine degradation, xanthine => urea (M00546)
* Cytochrome bc1 complex respiratory unit (M00151)
* UDP-Glc biosynthesis, Glc => UDP-Glc (M00549)
* Glycine cleavage system (M00621)
* Galactose degradation, Leloir pathway, galactose => alpha-D-glucose-1P (M00632)
* UDP-Gal biosynthesis, Gal => UDP-Gal (M00554)
* Sulfoglycolipids biosynthesis, ceramide/1-alkyl-2-acylglycerol => sulfatide/seminolipid (M00067)
* Glycosphingolipid biosynthesis, neolacto-series, LacCer => nLc4Cer (M00071)
* N-glycan precursor trimming (M00073)
* Chondroitin sulfate degradation (M00077)
* Keratan sulfate degradation (M00079)
* Fatty acid biosynthesis, initiation (M00082)
* Fatty acid biosynthesis, elongation (M00083)
* Pyruvate oxidation, pyruvate => acetyl-CoA (M00307)
* Fatty acid elongation in mitochondria (M00085)
* beta-Oxidation (M00087)
* Triacylglycerol biosynthesis (M00089)
* Phosphatidylcholine (PC) biosynthesis, choline => PC (M00090)
* Phosphatidylcholine (PC) biosynthesis, PE => PC (M00091)
* Phosphatidylethanolamine (PE) biosynthesis, ethanolamine => PE (M00092)
* Ceramide biosynthesis (M00094)
* beta-Oxidation, peroxisome, VLCFA (M00861)
* Heme biosynthesis, animals and fungi, glycine => heme (M00868)
* Tetrahydrobiopterin biosynthesis, GTP => BH4 (M00842)
* Glycogen degradation, glycogen => glucose-6P (M00855)
* Glycogen biosynthesis, glucose-1P => glycogen/starch (M00854)
* Lipoic acid biosynthesis, eukaryotes, octanoyl-ACP => dihydrolipoyl-H (M00882)
* Lipoic acid biosynthesis, animals and bacteria, octanoyl-ACP => dihydrolipoyl-H => dihydrolipoyl-E2 (M00883)
* Molybdenum cofactor biosynthesis, GTP => molybdenum cofactor (M00880)
* UDP-GlcNAc biosynthesis, eukaryotes, Fru-6P => UDP-GlcNAc (M00892)
* O-glycan biosynthesis, mannose type (core M3) (M00872)
* Pyrimidine deoxyribonucleotide biosynthesis, UDP => dTTP (M00938)
* Proline degradation, proline => glutamate (M00970)
* Proline metabolism (M00972)
* Guanine ribonucleotide degradation, GMP => Urate (M00959)
* Adenine ribonucleotide degradation, AMP => Urate (M00958)
* Pyridoxal phosphate biosynthesis, R5P + glyceraldehyde-3P + glutamine => pyridoxal-P (M00916)
* GDP-L-Fuc biosynthesis, GDP-Man => GDP-L-Fuc (M01016)
* C19-Steroid hormone biosynthesis (androgen backdoor pathway), pregnenolone => androsterone => dihydrotestosterone (M00977)
* GPI-anchor remodeling (M00983)
* UDP-GlcNAc biosynthesis, GlcNAc => UDP-GlcNAc (M01003)
* GDP-Man biosynthesis, Man => GDP-Man (M01015)
* GDP-L-Fuc biosynthesis, L-Fuc => GDP-L-Fuc (M01001)
* GDP-Man biosynthesis, Fru-6P => GDP-Man (M01000)
* C19-Steroid hormone biosynthesis, pregnenolone => testosterone => dihydrotestosterone (M00976)

Related pathways:
* Glycolysis / Gluconeogenesis; Citrate cycle (TCA cycle); Pentose phosphate pathway; Pentose and glucuronate interconversions; Fructose and mannose metabolism; Galactose metabolism; Ascorbate and aldarate metabolism; Fatty acid biosynthesis; Fatty acid elongation; Fatty acid degradation; Steroid biosynthesis; Ubiquinone and other terpenoid-quinone biosynthesis; Oxidative phosphorylation; Arginine biosynthesis; Purine metabolism; Caffeine metabolism; Pyrimidine metabolism; Alanine, aspartate and glutamate metabolism; Glycine, serine and threonine metabolism; Cysteine and methionine metabolism; Valine, leucine and isoleucine degradation; Valine, leucine and isoleucine biosynthesis; Lysine biosynthesis; Lysine degradation; Arginine and proline metabolism; Histidine metabolism; Tyrosine metabolism; Phenylalanine metabolism; Tryptophan metabolism; Phenylalanine, tyrosine and tryptophan biosynthesis; beta-Alanine metabolism; Taurine and hypotaurine metabolism; Phosphonate and phosphinate metabolism; Selenocompound metabolism; D-Amino acid metabolism; Glutathione metabolism; Starch and sucrose metabolism; N-Glycan biosynthesis; Other glycan degradation; Mucin type O-glycan biosynthesis; Various types of N-glycan biosynthesis; Other types of O-glycan biosynthesis; Mannose type O-glycan biosynthesis; Amino sugar and nucleotide sugar metabolism; Glycosaminoglycan degradation; Glycosaminoglycan biosynthesis - chondroitin sulfate / dermatan sulfate; Glycosaminoglycan biosynthesis - keratan sulfate; Glycosaminoglycan biosynthesis - heparan sulfate / heparin; Glycerolipid metabolism; Inositol phosphate metabolism; Glycosylphosphatidylinositol (GPI)-anchor biosynthesis; Glycerophospholipid metabolism; Ether lipid metabolism; Arachidonic acid metabolism; Linoleic acid metabolism; alpha-Linolenic acid metabolism; Sphingolipid metabolism; Glycosphingolipid biosynthesis - lacto and neolacto series; Glycosphingolipid biosynthesis - globo and isoglobo series; Glycosphingolipid biosynthesis - ganglio series; Pyruvate metabolism; Glyoxylate and dicarboxylate metabolism; Propanoate metabolism; Butanoate metabolism; One carbon pool by folate; Thiamine metabolism; Riboflavin metabolism; Vitamin B6 metabolism; Nicotinate and nicotinamide metabolism; Pantothenate and CoA biosynthesis; Biotin metabolism; Lipoic acid metabolism; Folate biosynthesis; Retinol metabolism; Porphyrin metabolism; Terpenoid backbone biosynthesis; Nitrogen metabolism; Sulfur metabolism; Metabolism of xenobiotics by cytochrome P450; Drug metabolism - cytochrome P450; Drug metabolism - other enzymes; Biosynthesis of unsaturated fatty acids
